Cardiolipin Biosynthesis CL(14:0/22:5(4Z,7Z,10Z,13Z,16Z)/14:0/16:1(9Z)) (SMP0661568)

Organism: Rattus norvegicus
Category: Metabolite Pathway / Metabolic
Propagated by homology from SMP0221050

Summary:
Cardiolipin (CL) is an important component of the inner mitochondrial membrane where it constitutes about 20% of the total lipid composition. It is essential for the optimal function of numerous enzymes that are involved in mitochondrial energy metabolism (Wikipedia). Cardiolipin biosynthesis occurs mainly in the mitochondria, but there also exists an alternative synthesis route for CDP-diacylglycerol that takes place in the endoplasmic reticulum. This second route may supplement this pathway. All membrane-localized enzymes are coloured dark green in the image. First, dihydroxyacetone phosphate (or glycerone phosphate) from glycolysis is used by the cytosolic enzyme glycerol-3-phosphate dehydrogenase [NAD(+)] to synthesize sn-glycerol 3-phosphate. Second, the mitochondrial outer membrane enzyme glycerol-3-phosphate acyltransferase esterifies an acyl-group to the sn-1 position of sn-glycerol 3-phosphate to form 1-acyl-sn-glycerol 3-phosphate (lysophosphatidic acid or LPA). Third, the enzyme 1-acyl-sn-glycerol-3-phosphate acyltransferase converts LPA into phosphatidic acid (PA or 1,2-diacyl-sn-glycerol 3-phosphate) by esterifying an acyl-group to the sn-2 position of the glycerol backbone. PA is then transferred to the inner mitochondrial membrane to continue cardiolipin synthesis. Fourth, magnesium-dependent phosphatidate cytidylyltransferase catalyzes the conversion of PA into CDP-diacylglycerol. Fifth, CDP-diacylglycerol--glycerol-3-phosphate 3-phosphatidyltransferase synthesizes phosphatidylglycerophosphate (PGP). Sixth, phosphatidylglycerophosphatase and protein-tyrosine phosphatase dephosphorylates PGP to form phosphatidylglycerol (PG). Last, cardiolipin synthase catalyzes the synthesis of cardiolipin by transferring a phosphatidyl group from a second CDP-diacylglycerol to PG. It requires a divalent metal cation cofactor.

References:
PMID 15057822, PMID 22673903, PMID 15489334, PMID 15632090